A KEGG organism pathway
Organism: Xanthomonas oryzae pv. oryzae KACC 10331 (Prokaryotes > Bacteria > other Gammaproteobacteria > Xanthomonas)
Genes are placed on KEGG's reference pathway by orthology. The organism may not use every step.

## Reaction sequence 1
1. D-Fructose 6-phosphate => D-Glucosamine 6-phosphate. L-Glutamine + D-Fructose 6-phosphate <=> L-Glutamate + D-Glucosamine 6-phosphate (R00768, EC 2.6.1.16). Catalysed by glutamine---fructose-6-phosphate transaminase (isomerizing): glmS (XOO0746), glmS (XOO3917).
2. D-Glucosamine 6-phosphate <=> alpha-D-Glucosamine 1-phosphate. alpha-D-Glucosamine 1-phosphate <=> D-Glucosamine 6-phosphate (R02060, EC 5.4.2.10). Catalysed by phosphoglucosamine mutase: mrsA (XOO3249).
3. alpha-D-Glucosamine 1-phosphate => N-Acetyl-alpha-D-glucosamine 1-phosphate. Acetyl-CoA + alpha-D-Glucosamine 1-phosphate <=> CoA + N-Acetyl-alpha-D-glucosamine 1-phosphate (R05332, EC 2.3.1.157). Catalysed by bifunctional UDP-N-acetylglucosamine pyrophosphorylase / glucosamine-1-phosphate N-acetyltransferase: glmU (XOO0736).
4. N-Acetyl-alpha-D-glucosamine 1-phosphate => UDP-N-acetyl-alpha-D-glucosamine. UTP + N-Acetyl-alpha-D-glucosamine 1-phosphate <=> Diphosphate + UDP-N-acetyl-alpha-D-glucosamine (R00416, EC 2.7.7.23). Catalysed by bifunctional UDP-N-acetylglucosamine pyrophosphorylase / glucosamine-1-phosphate N-acetyltransferase: glmU.
5. UDP-N-acetyl-alpha-D-glucosamine => UDP-N-acetyl-3-(1-carboxyvinyl)-D-glucosamine. Phosphoenolpyruvate + UDP-N-acetyl-alpha-D-glucosamine <=> UDP-N-acetyl-3-(1-carboxyvinyl)-D-glucosamine + Orthophosphate (R00660, EC 2.5.1.7). Catalysed by UDP-N-acetylglucosamine 1-carboxyvinyltransferase: murA (XOO1290).
6. UDP-N-acetyl-3-(1-carboxyvinyl)-D-glucosamine => UDP-N-acetylmuramate. UDP-N-acetylmuramate + NAD+ <=> UDP-N-acetyl-3-(1-carboxyvinyl)-D-glucosamine + NADH + H+ (R03191, EC 1.3.1.98). Catalysed by UDP-N-acetylmuramate dehydrogenase: murB (XOO2236). Alternatively: UDP-N-acetylmuramate + NADP+ <=> UDP-N-acetyl-3-(1-carboxyvinyl)-D-glucosamine + NADPH + H+ (R03192, EC 1.3.1.98). Catalysed by UDP-N-acetylmuramate dehydrogenase: murB.

## Reaction sequence 2
1. alpha-D-Glucose => alpha-D-Glucose 6-phosphate. ATP + alpha-D-Glucose <=> ADP + alpha-D-Glucose 6-phosphate (R01786, EC 2.7.1.2). Catalysed by glucokinase: glk (XOO2315), glk (XOO1785).
2. alpha-D-Glucose 6-phosphate <=> D-Glucose 1-phosphate. D-Glucose 1-phosphate <=> alpha-D-Glucose 6-phosphate (R00959, EC 5.4.2.2). Catalysed by phosphomannomutase / phosphoglucomutase: xanA (XOO0797), algC (XOO0498).
3. D-Glucose 1-phosphate <=> UDP-glucose. UTP + D-Glucose 1-phosphate <=> Diphosphate + UDP-glucose (R00289, EC 2.7.7.9). Catalysed by UTP--glucose-1-phosphate uridylyltransferase: galU (XOO2186).

## Reaction sequence 3
1. D-Fructose 6-phosphate <=> D-Mannose 6-phosphate. D-Mannose 6-phosphate <=> D-Fructose 6-phosphate (R00772, EC 5.3.1.8). Catalysed by mannose-1-phosphate guanylyltransferase / mannose-6-phosphate isomerase: xanB (XOO0796).
2. D-Mannose 6-phosphate <=> D-Mannose 1-phosphate (R01818, EC 5.4.2.8). Catalysed by phosphomannomutase / phosphoglucomutase: xanA, algC.
3. D-Mannose 1-phosphate <=> GDP-mannose. GTP + D-Mannose 1-phosphate <=> Diphosphate + GDP-mannose (R00885, EC 2.7.7.13). Catalysed by mannose-1-phosphate guanylyltransferase / mannose-6-phosphate isomerase: xanB.

## Reaction sequence 4
1. UDP-glucose => UDP-glucuronate. UDP-glucose + H2O + 2 NAD+ <=> UDP-glucuronate + 2 NADH + 2 H+ (R00286, EC 1.1.1.22). Catalysed by UDPglucose 6-dehydrogenase: ugd (XOO2066).
2. UDP-glucuronate <=> UDP-D-galacturonate (R01385, EC 5.1.3.6). Catalysed by UDP-glucuronate 4-epimerase: wbnF (XOO0502).

## Reaction sequence 5 (genes listed for only part of it)
1. 1,6-Anhydro-N-acetyl-beta-muramate => N-Acetylmuramic acid 6-phosphate. ATP + 1,6-Anhydro-N-acetyl-beta-muramate + H2O <=> ADP + N-Acetylmuramic acid 6-phosphate (R12755, EC 2.7.1.170). Catalysed by anhydro-N-acetylmuramic acid kinase: XOO0512.
2. N-Acetylmuramic acid 6-phosphate => N-Acetylmuramate. N-Acetylmuramic acid 6-phosphate + H2O <=> N-Acetylmuramate + Orthophosphate (R11785, EC 3.1.3.105). Catalysed by N-acetyl-D-muramate 6-phosphate phosphatase: cbbZ (XOO2701).
3. N-Acetylmuramate => N-Acetylmuramic acid alpha-1-phosphate. N-Acetylmuramate + ATP <=> N-Acetylmuramic acid alpha-1-phosphate + ADP (R11024, EC 2.7.1.221). Catalysed by N-acetylmuramate 1-kinase: XOO1303.
4. N-Acetylmuramic acid alpha-1-phosphate => UDP-N-acetylmuramate. Reaction R11025. No gene is listed for this step.

## Further reactions
  N-Acetyl-D-glucosamine 6-phosphate => D-Glucosamine 6-phosphate. N-Acetyl-D-glucosamine 6-phosphate + H2O <=> D-Glucosamine 6-phosphate + Acetate (R02059, EC 3.5.1.25). Catalysed by N-acetylglucosamine-6-phosphate deacetylase: nagA (XOO3915).
  N-Acetyl-D-glucosamine => N-Acetyl-alpha-D-glucosamine 1-phosphate. N-Acetyl-D-glucosamine + ATP <=> N-Acetyl-alpha-D-glucosamine 1-phosphate + ADP (R08968, EC 2.7.1.162, 2.7.1.-). Catalysed by N-acetylmuramate 1-kinase: XOO1303.
  Chitobiose => N-Acetyl-D-glucosamine. Chitobiose + H2O <=> 2 N-Acetyl-D-glucosamine (R00022, EC 3.2.1.52). Catalysed by beta-N-acetylhexosaminidase: nagZ (XOO1867); hexosaminidase: nahA (XOO1781).
  alpha-D-Glucose 6-phosphate <=> beta-D-Fructose 6-phosphate (R02740, EC 5.3.1.9). Catalysed by glucose-6-phosphate isomerase: pgi (XOO2360).
  alpha-D-Glucose 6-phosphate <=> D-Fructose 6-phosphate (R13199, EC 5.3.1.9). Catalysed by glucose-6-phosphate isomerase: pgi.
  1,4-beta-D-Xylan => D-Xylose. D-Xylose + 1,4-beta-D-Xylan <=> 1,4-beta-D-Xylan + H2O (R01433, EC 3.2.1.37). Catalysed by xylan 1,4-beta-xylosidase: XynB (XOO4540), xylB (XOO4422).
  Arabinan => L-Arabinose. Arabinan + H2O <=> Arabinan + L-Arabinose (R01762, EC 3.2.1.55). Catalysed by alpha-L-arabinofuranosidase: AbfA (XOO1317).
  D-Mannose => D-Mannose 6-phosphate. Protein N(pi)-phospho-L-histidine + D-Mannose <=> Protein histidine + D-Mannose 6-phosphate (R02630, EC 2.7.1.191). Catalysed by mannose PTS system EIIA component: ManX (XOO1279).
  D-Fructose => D-Fructose 6-phosphate. ATP + D-Fructose <=> ADP + D-Fructose 6-phosphate (R00760, EC 2.7.1.4). Catalysed by fructokinase: scrK (XOO2071).

## Other genes on the map
  vipA (XOO3082): polysaccharide biosynthetic protein [K02474; EC 1.1.1.136, 1.1.1.-]

Name of this pathway: Amino sugar and nucleotide sugar metabolism - Xanthomonas oryzae pv. oryzae KACC 10331
KEGG pathway xoo00520
Class: Metabolism > Glycan biosynthesis and metabolism

## Modules complete in this genome
  UDP-Glc biosynthesis, Glc => UDP-Glc (M00549)
  UDP-GlcNAc biosynthesis, prokaryotes, Fru-6P => UDP-GlcNAc (M00909)
  UDP-MurNAc biosynthesis, Fru-6P => UDP-MurNAc (M00995)
  UDP-GlcA/GalA biosynthesis, UDP-Glc => UDP-GlcA => UDP-GalA (M00999)
  GDP-Man biosynthesis, Fru-6P => GDP-Man (M01000)
